. (ModelSEED/MicrobiomeNotebooks), a genome-scale metabolic model of Bacteroides ovatus ATCC 8483: subsystems with one or two reactions
The model file names no subsystems; reactions are grouped by the subsystem or pathway that their identifiers have in BiGG, VMH, KEGG or MetaCyc, so a group may be only a fragment of its pathway.

- NAD + (R)-1,2-Propanediol <=> NADH + H+ + D-Lactaldehyde in the cytosol. (R)-Propane-1,2-diol:NAD+ oxidoreductase (EC 1.1.1.77), encoded by EMALNL_08385.
Subsystem: methylglyoxal degradation VI

- D-Arabinose5-phosphate <=> D-Ribulose5-phosphate in the cytosol. D-arabinose-5-phosphate aldose-ketose-isomerase (EC 5.3.1.13), encoded by EMALNL_05890.
Subsystem: superpathway of (Kdo)2-lipid A biosynthesis

- D-Arabinose <=> D-Ribulose in the cytosol. D-arabinose aldose-ketose-isomerase (EC 5.3.1.3), encoded by EMALNL_20385.
Subsystem: D-arabinose degradation II

- ATP + Acetate <=> ADP + Acetylphosphate in the cytosol. ATP:acetate phosphotransferase (EC 2.7.2.1, 2.7.2.15), encoded by EMALNL_07890.
- Phosphate + Acetyl-CoA <=> CoA + Acetylphosphate in the cytosol. acetyl-CoA:phosphate acetyltransferase (EC 2.3.1.8), encoded by EMALNL_07885.
Subsystem: Taurine and hypotaurine metabolism

- NAD + 2-Deoxy-D-gluconate <=> NADH + H+ + 3-Dehydro-2-deoxy-D-gluconate in the cytosol. 2-deoxy-D-gluconate 3-dehydrogenase (EC 1.1.1.125), encoded by EMALNL_05515.
Subsystem: 2-deoxy-D-glucose 6-phosphate degradation

- Acetyl-CoA + Spermidine => CoA + H+ + N1-Acetylspermidine in the cytosol. Spermidine acetyltransferase (EC 2.3.1.57), encoded by EMALNL_16655.
Subsystem: spermine and spermidine degradation I

- H2O + Inositol 1-phosphate => Phosphate + L-Inositol in the cytosol. 1D-myo-Inositol 1-phosphate phosphohydrolase (EC 3.1.3.25), encoded by EMALNL_03285.
- H2O + Inositol 4-phosphate => Phosphate + L-Inositol in the cytosol. 1D-myo-Inositol 4-phosphate phosphohydrolase (EC 3.1.3.25), encoded by EMALNL_03285.
Subsystem: Inositol phosphate metabolism

- UDP-N-acetyl-D-mannosamine + Undecaprenyl diphospho N-acetyl-glucosamine <=> UDP + N-Acetyl-beta-D-mannosaminyl-1,4-N-acetyl-D- glucosaminyldiphosphoundecaprenol in the cytosol. UDP-N-acetyl-D-mannosamine:N-acetyl-beta-D-glucosaminyldiphosphoundecaprenol beta-1,4-N-acetylmannosaminyltransferase (EC 2.4.1.187), encoded by EMALNL_15185 or EMALNL_20840.
Subsystem: poly(ribitol phosphate) wall teichoic acid biosynthesis I (B. subtilis)

- H2O + Estrone 3-sulfate <=> Sulfate + H+ + Estrone in the cytosol. Estrone 3-sulfate sulfohydrolase (EC 3.1.6.1, 3.1.6.2), encoded by EMALNL_00370 or EMALNL_04870 or EMALNL_04940 or EMALNL_06195 or EMALNL_06940 or EMALNL_06945 or EMALNL_07100 or EMALNL_07105 or EMALNL_07115 or EMALNL_07125 or EMALNL_07140 or EMALNL_18300 or EMALNL_22390 or EMALNL_24235 or EMALNL_24240.
Subsystem: Steroid hormone biosynthesis

- Pyruvate + Ciliatine <=> L-Alanine + Phosphonoacetaldehyde in the cytosol. (2-Aminoethyl)phosphonate:pyruvate aminotransferase (EC 2.6.1.37), encoded by EMALNL_23860.
- H2O + Phosphonoacetaldehyde => Phosphate + H+ + Acetaldehyde in the cytosol. 2-Phosphonoacetaldehyde phosphonohydrolase (EC 3.11.1.1), encoded by EMALNL_23855.
Subsystem: Phosphonate and phosphinate metabolism

- Pyruvate + L-Aspartate4-semialdehyde => 2 H2O + H+ + Dihydrodipicolinate in the cytosol. L-Aspartate-4-semialdehyde hydro-lyase (adding pyruvate and cyclizing) (EC 4.2.1.52), encoded by EMALNL_17730.
Subsystem: L-lysine biosynthesis I

- Sedoheptulose 1,7-bisphosphate <=> Glycerone-phosphate + D-Erythrose4-phosphate in the cytosol. Sedoheptulose 1,7-bisphosphate D-glyceraldehyde-3-phosphate-lyase (EC 4.1.2.-, 4.1.2.13), encoded by EMALNL_22850 or EMALNL_22555.
- D-fructose-6-phosphate + Glyceraldehyde3-phosphate <=> D-Xylulose5-phosphate + D-Erythrose4-phosphate in the cytosol. D-Fructose 6-phosphate:D-glyceraldehyde-3-phosphate glycolaldehyde transferase (EC 2.2.1.1), encoded by EMALNL_14955.
Subsystem: Carbon fixation in photosynthetic organisms

- H2O + Benzamide => NH3 + Benzoate in the cytosol. Acylamide aminohydrolase (EC 3.5.1.4), encoded by EMALNL_17840.
- H2O + 4-Nitrophenyl phosphate => Phosphate + PNP in the cytosol. 4-Nitrophenyl phosphate phosphohydrolase (EC 3.1.3.1, 3.1.3.2, 3.1.3.41), encoded by EMALNL_05020 or EMALNL_07995 or EMALNL_12025.
Subsystem: Aminobenzoate degradation

- ATP + Lipoate => PPi + Lipoyl-AMP in the cytosol. ATP:lipoate adenylyltransferase (EC 2.7.7.63), encoded by EMALNL_14710.
- ATP + (R)-Lipoic acid => PPi + Lipoyl-AMP in the cytosol. ATP:lipoate adenylyltransferase (EC 2.7.7.63), encoded by EMALNL_14710.
Subsystem: Lipoic acid metabolism

- O2 + H2O2 => 2 H+ + 2 O2- in the cytosol. Superoxide:superoxide oxidoreductase (EC 1.15.1.1), encoded by EMALNL_18885 or EMALNL_18885.
Subsystem: superoxide radicals degradation

- H2O + Choline sulfate => Sulfate + H+ + Choline in the cytosol. Choline sulfate sulfohydrolase (EC 3.1.6.6), encoded by EMALNL_07120.
Subsystem: choline-O-sulfate degradation

- Isopentenyldiphosphate + Farnesyldiphosphate => PPi + H+ + trans,trans,cis-Geranylgeranyl diphosphate in the cytosol. Farnesyl diphosphate:Isopentenyl diphosphate farnesyl cistransferase (EC 2.5.1.-), encoded by EMALNL_08100.
Subsystem: rubber biosynthesis

- H2O + 3-phosphoadenylylsulfate => Phosphate + APS in the cytosol. 3'-Phospho-5'-adenylyl sulfate 3'-phosphohydrolase (EC 3.1.3.7), encoded by EMALNL_15230.
- 3-phosphoadenylylsulfate + trdrd => Adenosine 3-5-bisphosphate + H+ + Sulfite + trdox in the cytosol. adenosine 3',5'-bisphosphate,sulfite:oxidized-thioredoxin oxidoreductase (3'-phosphoadenosine-5'-phosphosulfate -forming) (EC 1.8.4.8), encoded by EMALNL_00330 or EMALNL_11800 or EMALNL_14500 or EMALNL_14505 or EMALNL_18805 or EMALNL_21515 or EMALNL_23675.
Subsystem: Sulfur metabolism

- H2O + Cys-Gly <=> Glycine + L-Cysteine in the cytosol. L-cysteinylglycine dipeptidase (EC 3.4.11.1, 3.4.11.2, 3.4.11.23), encoded by EMALNL_00245 or EMALNL_12205 or EMALNL_16470 or EMALNL_23195 or EMALNL_10430 or EMALNL_22465.
- H2O2 + 2 GSH => 2 H2O + Oxidized glutathione in the cytosol. Glutathione:hydrogen-peroxide oxidoreductase (EC 1.11.1.9), encoded by EMALNL_09520.
Subsystem: Glutathione metabolism

- NAD + 6-Phospho-D-gluconate => NADH + CO2 + D-Ribulose5-phosphate in the cytosol. rxn11040 (EC 1.1.1.343, 1.1.1.44), encoded by EMALNL_15720.
Subsystem: heterolactic fermentation

- H+ + Fumarate + Acetoacetate <=> H2O + Fumarylacetoacetate in the cytosol. 4-fumarylacetoacetate fumarylhydrolase (EC 3.7.1.2), encoded by EMALNL_08955.
- H+ + L-Tyrosine => Tyramine + CO2 in the cytosol. L-tyrosine carboxy-lyase (tyramine-forming) (EC 4.1.1.25, 4.1.1.28), no gene assigned.
Subsystem: Tyrosine metabolism

- L-Alanine <=> D-Alanine in the cytosol. alanine racemase (EC 5.1.1.1), encoded by EMALNL_10690.
- ATP + 2 D-Alanine => ADP + Phosphate + H+ + Ala-Ala in the cytosol. D-AlanineD-Alanine ligase (ADP-forming) (EC 6.3.2.4), encoded by EMALNL_08025.
Subsystem: D-Alanine metabolism

- D-Lactate + Ubiquinone-8 => Pyruvate + Ubiquinol-8 in the cytosol. D-lactate dehydrogenase (EC 1.1.-.-, 1.1.2.4, 1.1.5.-), encoded by EMALNL_22285.
Subsystem: superpathway of methylglyoxal degradation

- NADH + H+ + Ubiquinone-8 => NAD + Ubiquinol-8 in the cytosol. dihydronicotinamide adenine dinucleotide-coenzyme Q reductase (EC 1.6.5.2, 1.6.5.3, 1.6.5.9), encoded by EMALNL_02105 or EMALNL_22100.
- Succinate + Ubiquinone-8 => Fumarate + Ubiquinol-8 in the cytosol. fumarate reductase complex (i.e. FRD, involved in anaerobic respiration, repressed in aerobic respiration) (EC 1.3.5.1, 1.3.99.1), encoded by EMALNL_04370 and EMALNL_04375 and EMALNL_04370 and EMALNL_04375 and EMALNL_04365.
Subsystem: aerobic respiration I (cytochrome c)

- H2O + Ala-Ala <=> 2 D-Alanine in the cytosol. D-Ala-D-Ala dipeptidase (EC 3.4.13.22, 3.4.17.14), encoded by EMALNL_04135.
Subsystem: vancomycin resistance I

- NAD + CoA + ACTN <=> NADH + Acetyl-CoA + H+ + Acetaldehyde in the cytosol. acetyl-CoA:acetoin O-acetyltransferase (EC 2.3.1.190), encoded by EMALNL_14720 and EMALNL_14720.
Subsystem: acetoin degradation

- Isopentenyldiphosphate + Geranylgeranyl diphosphate => PPi + H+ + pendp in the cytosol. geranylgeranyl-diphosphate:isopentenyl-diphosphate transtransferase (EC 2.5.1.81), encoded by EMALNL_05690.
Subsystem: ophiobolin F biosynthesis

- UDP-N-acetylglucosamine + Undecaprenylphosphate <=> UMP + Undecaprenyl diphospho N-acetyl-glucosamine in the cytosol. UDP-N-acetyl-D-glucosamine:undecaprenyl-phosphate N-acetyl-D-glucosamine phosphotransferase (EC 2.7.8.33), encoded by EMALNL_19510 or EMALNL_19900.
Subsystem: enterobacterial common antigen biosynthesis

- NADP + Hg <=> NADPH + H+ + Hg2+ in the cytosol. Hg:NADP+ oxidoreductase (EC 1.16.1.1), encoded by EMALNL_22125.
Subsystem: phenylmercury acetate degradation

- 7,9,7',9'-Tetra-cis-lycopene <=> Lycopene in the cytosol. 7,9,7',9'-tetracis-lycopene cis-trans-isomerase (EC 5.2.1.-, 5.2.1.13), encoded by EMALNL_09265.
Subsystem: Carotenoid biosynthesis

- L-Aspartate + H+ => CO2 + beta-Alanine in the cytosol. L-aspartate 1-carboxy-lyase (beta-alanine-forming) (EC 4.1.1.11, 4.1.1.15), encoded by EMALNL_11655.
- ATP + beta-Alanine + Pantoate => PPi + AMP + 2 H+ + PAN in the cytosol. (R)-Pantoate:beta-alanine ligase (AMP-forming) (EC 6.3.2.1), encoded by EMALNL_11650.
Subsystem: beta-Alanine metabolism

- H2O + Pyruvate + Ubiquinone-8 => CO2 + Acetate + Ubiquinol-8 in the cytosol. pyruvic (cytochrome b1) dehydrogenase (EC 1.2.2.2, 1.2.5.1), encoded by EMALNL_23400.
Subsystem: pyruvate to cytochrome bo oxidase electron transfer

- ATP + CoA + ocdca => PPi + AMP + H+ + strcoa in the cytosol. acyl-coenzyme A ligase (EC 6.2.1.3), encoded by EMALNL_00055 or EMALNL_03115 or EMALNL_07255 or EMALNL_15700 or EMALNL_18770 or EMALNL_20910.
- ATP + CoA + Myristic acid => PPi + AMP + H+ + Myristoyl-CoA in the cytosol. acyl-coenzyme A ligase (EC 6.2.1.3), encoded by EMALNL_00055 or EMALNL_03115 or EMALNL_07255 or EMALNL_15700 or EMALNL_18770 or EMALNL_20910.
Subsystem: long-chain fatty acid activation

- FAD + Succinate + H+ => Fumarate + FADH2 in the cytosol. Succinate:(acceptor) oxidoreductase (EC 1.3.99.1), encoded by EMALNL_04370 and EMALNL_04375.
Subsystem: Carbon fixation pathways in prokaryotes

- NAD + Glycerol <=> NADH + H+ + D-Glyceraldehyde in the cytosol. Glycerol:NAD+ oxidoreductase (EC 1.1.1.-, 1.1.1.1, 1.1.1.21), encoded by EMALNL_20050.
Subsystem: Glycerolipid metabolism

- H2O + Acrylamide => NH3 + Acrylate in the cytosol. AMID5 (EC 3.5.1.4), encoded by EMALNL_17840.
Subsystem: Styrene degradation

- UDP-glucose + D-glucose-6-phosphate <=> UDP + Trehalose 6-phosphate in the cytosol. UDPglucose:D-glucose-6-phosphate 1-alpha-D-glucosyltransferase (EC 2.4.1.15), encoded by EMALNL_01040.
Subsystem: trehalose biosynthesis I

- S-Dihydroorotate + Ubiquinone-8 => Orotate + Ubiquinol-8 in the cytosol. (S)-dihydroorotate:quinone oxidoreductase (EC 1.3.3.1, 1.3.5.2), encoded by EMALNL_17750.
Subsystem: superpathway of histidine, purine, and pyrimidine biosynthesis

- ATP + Decanoate + ACP => PPi + AMP + H+ + Decanoyl-ACP in the cytosol. acyl-[acyl-carrier-protein] synthetase  (n-C10:0) (EC 6.2.1.20), encoded by EMALNL_06390 or EMALNL_09310 or EMALNL_09340.
Subsystem: 9-decynoate biosynthesis

- L-alanine-D-glutamate <=> L-alanine-L-glutamate in the cytosol. L-alanyl-gamma-glutamate epimerase (EC 5.1.1.-, 5.1.1.20), encoded by EMALNL_20645.
Subsystem: muropeptide degradation

- ATP + Sedoheptulose7-phosphate => ADP + H+ + Sedoheptulose 1,7-bisphosphate in the cytosol. ATP:Sedoheptulose 7-phosphate 1-phosphotransferase (EC 2.7.1.11), encoded by EMALNL_06375 or EMALNL_24495.
Subsystem: sedoheptulose bisphosphate bypass

- ATP + Formate + GAR => ADP + Phosphate + H+ + N-Formyl-GAR in the cytosol. glycinamide ribonucleotide transformylase (EC 2.1.2.-), encoded by EMALNL_18650.
Subsystem: superpathway of purine nucleotides de novo biosynthesis II

- NADP + D-glucose-6-phosphate => NADPH + H+ + 6-phospho-D-glucono-1-5-lactone in the cytosol. D-glucose-6-phosphate:NADP+ 1-oxidoreductase (EC 1.1.1.363, 1.1.1.49), encoded by EMALNL_15725.
Subsystem: pentose phosphate pathway (oxidative branch) I

- L-Serine + H+ + Palmitoyl-CoA => CoA + CO2 + 3-Dehydrosphinganine in the cytosol. Palmitoyl-CoA:L-serine C-palmitoyltransferase (decarboxylating) (EC 2.3.1.50), encoded by EMALNL_17860.
Subsystem: Sphingolipid metabolism

- Glyceraldehyde3-phosphate => Phosphate + enolaldehyde in the cytosol. RXN-8075, encoded by EMALNL_09170.
Subsystem: lactate biosynthesis (archaea)

- 1-deoxy-D-xylulose5-phosphate + Iminoglycine + C-terminal Gly-NH-CH(2)-C(O)SH residue => 2 H2O + H+ + (2R,5Z)-4-methyl-5-[2-(phosphonatooxy)ethylidene]-2,5-dihydro-1,3-thiazole-2-carboxylate + C-terminal Gly-Gly residue in the cytosol. thiazole synthase (EC 2.8.1.10), encoded by EMALNL_18905.
- ATP + C-terminal Gly-Gly residue => PPi + Adenylated-ThiS-Proteins in the cytosol. ATP:[ThiS] adenylyltransferase (EC 2.7.7.73, 2.7.7.M15), encoded by EMALNL_18920.
Subsystem: thiazole biosynthesis II (aerobic bacteria)

- NAD + CoA + Pyruvate => NADH + CO2 + Acetyl-CoA in the cytosol. pyruvate:NAD+ 2-oxidoreductase (CoA-acetylating) (EC 1.2.1.-, 1.2.1.M10, 1.2.4.1), encoded by EMALNL_05295.
Subsystem: pyruvate fermentation to acetate and lactate I

- NADP + (2R)-2,3-dihydroxy-3-methylbutanoate <=> NADPH + H+ + (2S)-2-hydroxy-2-methyl-3-oxobutanoate in the cytosol. (R)-2,3-Dihydroxy-3-methylbutanoate:NADP+ oxidoreductase (isomerizing) (EC 1.1.1.86), encoded by EMALNL_13180 or EMALNL_24590.
Subsystem: superpathway of branched chain amino acid biosynthesis

- CoM-S-S-CoB + 2 Reduced-Factor-F420 + 2 Oxidizedferredoxin => 4 H+ + CoM + HTP + 2 Oxidized-Factor-F420 + 2 Reducedferredoxin in the cytosol. [c0] (EC 1.8.98.4), encoded by EMALNL_12235 and EMALNL_12230.
Subsystem: coenzyme B/coenzyme M regeneration III (coenzyme F420-dependent)

- ADP [cytosol] + Phosphate [cytosol] + 4 H+ [extracellular] <=> H2O [cytosol] + ATP [cytosol] + 3 H+ [cytosol]. F(1)-ATPase (EC 3.6.3.14, 7.1.2.2), encoded by EMALNL_20540 or EMALNL_20515 or EMALNL_20520 or EMALNL_20545 or EMALNL_20535 or EMALNL_20530 or EMALNL_20525.
Subsystem: ATP biosynthesis

- alpha-L-Rhamnose <=> beta-L-Rhamnose in the cytosol. RXN0-5306 (EC 5.1.3.-, 5.1.3.32), encoded by EMALNL_11060 or EMALNL_20400.
- 6-deoxy-alpha-L-galactopyranose <=> 6-deoxy-beta-L-galactopyranose in the cytosol. RXN0-5298 (EC 5.1.3.-, 5.1.3.29), encoded by EMALNL_20400.
Subsystem: superpathway of fucose and rhamnose degradation

- 2 H+ + 4-Amino-2-methyl-5-diphosphomethylpyrimidine + (2R,5Z)-4-methyl-5-[2-(phosphonatooxy)ethylidene]-2,5-dihydro-1,3-thiazole-2-carboxylate => CO2 + PPi + Thiamine phosphate in the cytosol. thiamin phosphate synthase (EC 2.5.1.3), encoded by EMALNL_18900.
Subsystem: thiamine diphosphate biosynthesis I (E. coli)

- L-Lysine + 8-Amino-7-oxononanoate <=> 7-8-Diaminononanoate + Allysine in the cytosol. L-lysine:8-amino-7-oxononanoate aminotransferase (EC 2.6.1.105), encoded by EMALNL_21425.
Subsystem: biotin biosynthesis II

- NADPH + S-Adenosyl-L-methionine + L-Tyrosine => NADP + L-Methionine + p-Cresol + 5'-Deoxyadenosine + Iminoglycine in the cytosol. [c0] (EC 4.1.99.19), encoded by EMALNL_18915.
Subsystem: thiazole biosynthesis I (facultative anaerobic bacteria)

- H2O + 1-Hydroxy-2-methyl-2-butenyl 4-diphosphate + Oxidized-flavodoxins <=> 2 H+ + 2-C-methyl-D-erythritol2-4-cyclodiphosphate + Reduced-flavodoxins in the cytosol. [c0] (EC 1.17.7.3), encoded by EMALNL_02280.
Subsystem: methylerythritol phosphate pathway I

- Octanoyl-ACP + Gcv-H <=> H+ + ACP + N(6)-octanoyl-L-lysine residue in the cytosol. octanoyl:GcvH transferase (EC 2.3.1.181), encoded by EMALNL_16605.
Subsystem: lipoate biosynthesis and incorporation III (Bacillus)

- 3-phosphoadenylylsulfate + TRHL => Adenosine 3-5-bisphosphate + H+ + 2-O-sulfo-alpha,alpha-trehalose in the cytosol. [c0] (EC 2.8.2.37), encoded by EMALNL_15255.
Subsystem: mycobacterial sulfolipid biosynthesis

- NADP + Red-Thioredoxin <=> NADPH + H+ + Ox-Thioredoxin in the cytosol. NADPH-thioredoxin reductase (EC 1.8.1.9), encoded by EMALNL_11790.
Subsystem: thioredoxin pathway

- 4-(beta-D-ribofuranosyl)-N-succinylaminobenzene 5'-phosphate <=> Fumarate + (1S)-1-(4-aminophenyl)-1,4-anhydro-5-O-phosphonato-D-ribitol in the cytosol. [c0] (EC 4.3.2.-), encoded by EMALNL_08870.
- (1S)-1-(4-aminophenyl)-1,4-anhydro-5-O-phosphonato-D-ribitol + [1-(2-amino-7-methyl-4-oxo-7,8-dihydro-3H-pteridin-6-yl)]ethyl diphosphate => PPi + [1-(2-amino-7-methyl-4-oxo-7,8-dihydro-3H-pteridin-6-yl)]ethyl-4-(beta-D-ribofuranosyl)aminobenzene 5'-phosphate in the cytosol. [c0], encoded by EMALNL_21205.
Subsystem: tetrahydromethanopterin biosynthesis

- Phosphate + Maltotetraose <=> Glucose-1-phosphate + Amylotriose in the cytosol. maltodextrin phosphorylase (EC 2.4.1.1), encoded by EMALNL_20505.
Subsystem: glycogen degradation I

- L-Cysteine + Sulfur-Carrier-Proteins-ThiI => L-Alanine + C15812 in the cytosol. cysteine:[ThiI sulfur-carrier protein]-L-cysteine sulfurtransferase desulfurase, encoded by EMALNL_06660.
Subsystem: thiazole component of thiamine diphosphate biosynthesis I

- Inositol 3-phosphate + 5'-O-[({[(2S)-2,3-bis{[(3R,7R,11R)-3,7,11,15-tetramethylhexadecyl]oxy}propoxy]phosphinato}oxy)phosphinato]cytidine => CMP + H+ + (2S)-2,3-bis{[(3R,7R,11R)-3,7,11,15-tetramethylhexadecyl]oxy}propyl (1S,2R,3S,4S,5R,6R)-2,3,4,6-tetrahydroxy-5-(phosphonatooxy)cyclohexyl phosphate in the cytosol. [c0] (EC 2.7.8.39), encoded by EMALNL_22020.
- H2O + (2S)-2,3-bis{[(3R,7R,11R)-3,7,11,15-tetramethylhexadecyl]oxy}propyl (1S,2R,3S,4S,5R,6R)-2,3,4,6-tetrahydroxy-5-(phosphonatooxy)cyclohexyl phosphate => Phosphate + 2,3-O-diphytanyl-sn-glycero-1-phospho-myo-inositol in the cytosol. [c0], encoded by EMALNL_22020.
Subsystem: archaetidylinositol biosynthesis

- H2O + 3-Methyl-2-oxobutanoate + 5,10-Methylenetetrahydromethanopterin <=> 2-Dehydropantoate + H4MPT in the cytosol. [c0] (EC 2.1.2.11), encoded by EMALNL_18695.
Subsystem: phosphopantothenate biosynthesis III (archaebacteria)

- H+ + L-2-Amino-acetoacetate => CO2 + Aminoacetone in the cytosol. L-2-amino-3-oxobutanoate decarboxylation (spontaneous), no gene assigned.
Subsystem: aminopropanol phosphate biosynthesis II

- H2O2 + 2-Oxo-6-aminocaproate => H2O + CO2 + 5-Aminopentanoate in the cytosol. RXN-8243, no gene assigned.
Subsystem: L-lysine degradation VII

- Sulfoacetaldehyde + L-Cysteine => 2-(sulfomethyl)thiazolidine-4-carboxylic acid + H2O in the cytosol. sulfomethyl thiazolidine synthase, no gene assigned.
- sulfoethylcysteine + H2O => NH3 + Pyruvate + CoM in the cytosol. coenzyme M synthase, no gene assigned.
Subsystem: coenzyme M biosynthesis I